AGORA2 Staphylococcus aureus subsp aureus WBG10049: Drug metabolism
Organism: Staphylococcus aureus subsp aureus WBG10049
4 reactions and 3 genes.

- 5-Aminosalicylic Acid (Mesalamine) [extracellular space] + Acetyl-CoA [cytosol] => N-Acetyl-5-Aminosalicylic Acid [extracellular space] + CoA [cytosol]. 5-aminosalicylic acid acetylation, encoded by 585160.3.2527_49.peg.
- O2 [extracellular space] + R788 (Fostamatinib) [extracellular space] => CO2 [extracellular space] + H+ [cytosol] + phosphate [cytosol] + R406 [extracellular space]. Glycerone Phosphate Phosphohydrolase (Fostamatinib), encoded by 585160.3.2453.peg.
- Gemcitabine + H2O + H+ => 2,2-Difluorodeoxyuridine + Ammonium in the cytosol. Cytidine Deaminase (Gemcitabine), encoded by 585160.3.1108.peg.
- Acetyl-CoA [cytosol] + Isoniazid [extracellular space] <=> N-Acetylisoniazid [extracellular space] + CoA [cytosol]. 5-aminosalicylic acid acetylation, encoded by 585160.3.2527_49.peg.

Genes: 585160.3.2527_49.peg, 585160.3.2453.peg, 585160.3.1108.peg